modelSCE_SOD (edkerk/pcSecYeastSpecies): Transport (part 37 of 43)
Organism: Saccharomyces cerevisiae S288C
9744 reactions and 290 genes.
The model file names no subsystems; reactions are grouped by the subsystem or pathway that their identifiers have in BiGG, VMH, KEGG or MetaCyc, so a group may be only a fragment of its pathway.

- YDR245W_sp [endoplasmic reticulum] => YDR245W_sp [cytoplasm]. YDR245W_export sp to cytosol, no gene assigned.
- 8 Ubiquitin_for_Transfer [cytoplasm] + YDR245W_misf_G5 [endoplasmic reticulum] => 8 Ubiquitin [cytoplasm] + YDR245W_misf_G6 [cytoplasm]. YDR245W_ERADM_sec_Sbh1p_Sss1p_Ssh1p_Cdc48p_Ubx2p_Ufd1p_Npl4p_complex, no gene assigned.
- YDR245W_COP_coated [endoplasmic reticulum] => YDR245W_COP_coated [cytoplasm]. YDR245W_COPII_common_ERGLA_Sec12p_Sar1p_Sec23p_Sec24p_Erv29p COPII formation, no gene assigned.
- H2O [cytoplasm] + GTP [cytoplasm] + YDR245W_COP_coated [cytoplasm] => H+ [cytoplasm] + phosphate [cytoplasm] + GDP [cytoplasm] + YDR245W [Golgi]. YDR245W_COPII_common_ERGLA_Ypt1p_Uso1p_bug1p_Bet3p_Bet5p_Trs20p_Trs23p_Trs31p_Trs33p COPII fusion, no gene assigned.
- 2 H2O [cytoplasm] + 2 GTP [cytoplasm] + YDR245W_mature [Golgi] => 2 H+ [cytoplasm] + 2 phosphate [cytoplasm] + 2 GDP [cytoplasm] + YDR245W_mature_COPI_G1 [cytoplasm]. YDR245W mature GLER COPI formation Arf1p Gea1p Gea2p Rer1p Erd2p Cop1p Sec26p Sec27p Sec21p Ret2p Sec28p Ret3p, no gene assigned.
- YDR245W_mature_COPI_G1 [cytoplasm] => YDR245W_mature [endoplasmic reticulum]. YDR245W mature GLER COPI uncoating and fission Rer1p Ret2p Cop1p Sec27p Sec21p Bet1p, no gene assigned.
- YDR245W_mature [endoplasmic reticulum] => YDR245W_folding [endoplasmic reticulum membrane]. YDR245W_mature_GLER3_final demand, no gene assigned.
- YPL050C_folding [endoplasmic reticulum membrane] + YEL036C_folding [endoplasmic reticulum membrane] + YDR245W_folding [endoplasmic reticulum membrane] + YJL183W_folding [Golgi] + YJR075W_folding [Golgi] => sec_MPoLII_complex [Golgi membrane]. sec_MPoLII_complex_formation, no gene assigned.
- 6 H2O [cytoplasm] + 6 ATP [cytoplasm] + YDR246W_translocate_3 [cytoplasm] => 6 H+ [cytoplasm] + 6 phosphate [cytoplasm] + 6 ADP [cytoplasm] + YDR246W [endoplasmic reticulum]. YDR246W_Post_translation_PSTA_sec_BIP_NEFS_complex, no gene assigned.
- 8 Ubiquitin_for_Transfer [cytoplasm] + YDR246W_misf_G5 [endoplasmic reticulum] => 8 Ubiquitin [cytoplasm] + YDR246W_misf_G6 [cytoplasm]. YDR246W_Survaliancecplx formation of misfoled protein_Yos9p_Hrd1p_Hrd3p, no gene assigned.
- YDR246W_COP_coated [endoplasmic reticulum] => YDR246W_COP_coated [cytoplasm]. YDR246W_COPII_common_ERGLA_Sec12p_Sar1p_Sec23p_Sec24p_Erv29p COPII formation, no gene assigned.
- H2O [cytoplasm] + GTP [cytoplasm] + YDR246W_COP_coated [cytoplasm] => H+ [cytoplasm] + phosphate [cytoplasm] + GDP [cytoplasm] + YDR246W [Golgi]. YDR246W_COPII_common_ERGLA_Ypt1p_Uso1p_bug1p_Bet3p_Bet5p_Trs20p_Trs23p_Trs31p_Trs33p COPII fusion, no gene assigned.
- H2O [cytoplasm] + YDR292C_translocate_3 [cytoplasm] => YDR292C [endoplasmic reticulum] + YDR292C_sp [endoplasmic reticulum]. YDR292C Signal peptidase, no gene assigned.
- YDR292C_sp [endoplasmic reticulum] => YDR292C_sp [cytoplasm]. YDR292C_export sp to cytosol, no gene assigned.
- 8 Ubiquitin_for_Transfer [cytoplasm] + YDR292C_misf_G5 [endoplasmic reticulum] => 8 Ubiquitin [cytoplasm] + YDR292C_misf_G6 [cytoplasm]. YDR292C_Survaliancecplx formation of misfoled protein_Yos9p_Hrd1p_Hrd3p, no gene assigned.
- YDR292C_COP_coated [endoplasmic reticulum] => YDR292C_COP_coated [cytoplasm]. YDR292C_COPII_common_ERGLA_Sec12p_Sar1p_Sec23p_Sec24p_Erv29p COPII formation, no gene assigned.
- H2O [cytoplasm] + GTP [cytoplasm] + YDR292C_COP_coated [cytoplasm] => H+ [cytoplasm] + phosphate [cytoplasm] + GDP [cytoplasm] + YDR292C [Golgi]. YDR292C_COPII_common_ERGLA_Ypt1p_Uso1p_bug1p_Bet3p_Bet5p_Trs20p_Trs23p_Trs31p_Trs33p COPII fusion, no gene assigned.
- 2 H2O [cytoplasm] + 2 GTP [cytoplasm] + YDR292C_mature [Golgi] => 2 H+ [cytoplasm] + 2 phosphate [cytoplasm] + 2 GDP [cytoplasm] + YDR292C_mature_COPI_G1 [cytoplasm]. YDR292C mature GLER COPI formation Arf1p Gea1p Gea2p Rer1p Erd2p Cop1p Sec26p Sec27p Sec21p Ret2p Sec28p Ret3p, no gene assigned.
- YDR292C_mature_COPI_G1 [cytoplasm] => YDR292C_mature [endoplasmic reticulum]. YDR292C mature GLER COPI uncoating and fission Rer1p Ret2p Cop1p Sec27p Sec21p Bet1p, no gene assigned.
- YDR292C_mature [endoplasmic reticulum] => YDR292C_folding [endoplasmic reticulum membrane]. YDR292C_mature_GLER3_final demand, no gene assigned.
- H2O [cytoplasm] + YDR331W_translocate_3 [cytoplasm] => YDR331W [endoplasmic reticulum] + YDR331W_sp [endoplasmic reticulum]. YDR331W Signal peptidase, no gene assigned.
- YDR331W_sp [endoplasmic reticulum] => YDR331W_sp [cytoplasm]. YDR331W_export sp to cytosol, no gene assigned.
- YDR331W_DSB_GPI_G1 [endoplasmic reticulum] => palmitate [endoplasmic reticulum membrane] + YDR331W_DSB_GPI_G2 [endoplasmic reticulum]. YDR331W_DSB_GPI_removes the acyl chain from the inositol_Bst1p, no gene assigned.
- 8 Ubiquitin_for_Transfer [cytoplasm] + YDR331W_DSB_GPI_G6_M9_misf_G5 [endoplasmic reticulum] => 8 Ubiquitin [cytoplasm] + YDR331W_DSB_GPI_G6_M9_misf_G6 [cytoplasm]. YDR331W DSB GPI G6 M9 ERADM sec Sbh1p Sss1p Ssh1p Cdc48p Ubx2p Ufd1p Npl4p complex, no gene assigned.
- YDR331W_DSB_GPI_G6_M9_misf_G6 [cytoplasm] => 4 N-acetyl-alpha-D-glucosamine 1-phosphate [cytoplasm] + 14 D-mannose [endoplasmic reticulum] + YDR331W_misfolding [cytoplasm]. YDR331W DSB GPI G6 M9 ERAD sec Dsk2p Rad23p Png1p Uba1p complex, no gene assigned.
- YDR331W_DSB_GPI_G6_M8_GPI_G1_COP [endoplasmic reticulum] => YDR331W_DSB_GPI_G6_M8_GPI_G2_COP [cytoplasm]. YDR331W_DSB_GPI_G6_M8_COPII_GPI_ERGLB_Sec13p_Sec31p_Sec16p_Sed4p_Sec5p_Sec17p COPII formation, no gene assigned.
- H2O [cytoplasm] + GTP [cytoplasm] + YDR331W_DSB_GPI_G6_M8_GPI_G2_COP [cytoplasm] => H+ [cytoplasm] + phosphate [cytoplasm] + GDP [cytoplasm] + YDR331W_DSB_GPI_G6_M8 [Golgi]. YDR331W_DSB_GPI_G6_M8_COPII_GPI_ERGLB_Ypt1p_Uso1p_bug1p_Bet3p_Bet5p_Trs20p_Trs23p_Trs31p_Trs33p COPII fusion, no gene assigned.
- 2 H2O [cytoplasm] + 2 GTP [cytoplasm] + YDR331W_DSB_GPI_G6_M8_GNG_G4_mature [Golgi] => 2 H+ [cytoplasm] + 2 phosphate [cytoplasm] + 2 GDP [cytoplasm] + YDR331W_DSB_GPI_G6_M8_GNG_G4_mature_COPI_G1 [cytoplasm]. YDR331W DSB GPI G6 M8 GNG G4 mature GLER COPI formation Arf1p Gea1p Gea2p Rer1p Erd2p Cop1p Sec26p Sec27p Sec21p Ret2p Sec28p Ret3p, no gene assigned.
- YDR331W_DSB_GPI_G6_M8_GNG_G4_mature_COPI_G1 [cytoplasm] => YDR331W_mature [endoplasmic reticulum]. YDR331W DSB GPI G6 M8 GNG G4 mature GLER COPI uncoating and fission Rer1p Ret2p Cop1p Sec27p Sec21p Bet1p, no gene assigned.
- YDR331W_mature [endoplasmic reticulum] => YDR331W_folding [endoplasmic reticulum membrane]. YDR331W_DSB_GPI_G6_M8_GNG_G4_mature_GLER3_final demand, no gene assigned.
- 14 H2O [cytoplasm] + 14 ATP [cytoplasm] + YDR358W_translocate_3 [cytoplasm] => 14 H+ [cytoplasm] + 14 phosphate [cytoplasm] + 14 ADP [cytoplasm] + YDR358W [endoplasmic reticulum]. YDR358W_Post_translation_PSTA_sec_BIP_NEFS_complex, no gene assigned.
- 8 Ubiquitin_for_Transfer [cytoplasm] + YDR358W_misf_G5 [endoplasmic reticulum] => 8 Ubiquitin [cytoplasm] + YDR358W_misf_G6 [cytoplasm]. YDR358W_Survaliancecplx formation of misfoled protein_Yos9p_Hrd1p_Hrd3p, no gene assigned.
- YDR358W_COP_coated [endoplasmic reticulum] => YDR358W_COP_coated [cytoplasm]. YDR358W_COPII_common_ERGLA_Sec12p_Sar1p_Sec23p_Sec24p_Erv29p COPII formation, no gene assigned.
- H2O [cytoplasm] + GTP [cytoplasm] + YDR358W_COP_coated [cytoplasm] => H+ [cytoplasm] + phosphate [cytoplasm] + GDP [cytoplasm] + YDR358W [Golgi]. YDR358W_COPII_common_ERGLA_Ypt1p_Uso1p_bug1p_Bet3p_Bet5p_Trs20p_Trs23p_Trs31p_Trs33p COPII fusion, no gene assigned.
- H2O [cytoplasm] + YDR434W_translocate_3 [cytoplasm] => YDR434W [endoplasmic reticulum] + YDR434W_sp [endoplasmic reticulum]. YDR434W Signal peptidase, no gene assigned.
- YDR434W_sp [endoplasmic reticulum] => YDR434W_sp [cytoplasm]. YDR434W_export sp to cytosol, no gene assigned.
- YDR434W_GPI_G1 [endoplasmic reticulum] => palmitate [endoplasmic reticulum membrane] + YDR434W_GPI_G2 [endoplasmic reticulum]. YDR434W_GPI_removes the acyl chain from the inositol_Bst1p, no gene assigned.
- 8 Ubiquitin_for_Transfer [cytoplasm] + YDR434W_GPI_G6_M9_misf_G5 [endoplasmic reticulum] => 8 Ubiquitin [cytoplasm] + YDR434W_GPI_G6_M9_misf_G6 [cytoplasm]. YDR434W GPI G6 M9 ERADM sec Sbh1p Sss1p Ssh1p Cdc48p Ubx2p Ufd1p Npl4p complex, no gene assigned.
- YDR434W_GPI_G6_M9_misf_G6 [cytoplasm] => 10 N-acetyl-alpha-D-glucosamine 1-phosphate [cytoplasm] + 35 D-mannose [endoplasmic reticulum] + YDR434W_misfolding [cytoplasm]. YDR434W GPI G6 M9 ERAD sec Dsk2p Rad23p Png1p Uba1p complex, no gene assigned.
- YDR434W_GPI_G6_M8_GPI_G1_COP [endoplasmic reticulum] => YDR434W_GPI_G6_M8_GPI_G2_COP [cytoplasm]. YDR434W_GPI_G6_M8_COPII_GPI_ERGLB_Sec13p_Sec31p_Sec16p_Sed4p_Sec5p_Sec17p COPII formation, no gene assigned.
- H2O [cytoplasm] + GTP [cytoplasm] + YDR434W_GPI_G6_M8_GPI_G2_COP [cytoplasm] => H+ [cytoplasm] + phosphate [cytoplasm] + GDP [cytoplasm] + YDR434W_GPI_G6_M8 [Golgi]. YDR434W_GPI_G6_M8_COPII_GPI_ERGLB_Ypt1p_Uso1p_bug1p_Bet3p_Bet5p_Trs20p_Trs23p_Trs31p_Trs33p COPII fusion, no gene assigned.
- 2 H2O [cytoplasm] + 2 GTP [cytoplasm] + YDR434W_GPI_G6_M8_GNG_G4_mature [Golgi] => 2 H+ [cytoplasm] + 2 phosphate [cytoplasm] + 2 GDP [cytoplasm] + YDR434W_GPI_G6_M8_GNG_G4_mature_COPI_G1 [cytoplasm]. YDR434W GPI G6 M8 GNG G4 mature GLER COPI formation Arf1p Gea1p Gea2p Rer1p Erd2p Cop1p Sec26p Sec27p Sec21p Ret2p Sec28p Ret3p, no gene assigned.
- YDR434W_GPI_G6_M8_GNG_G4_mature_COPI_G1 [cytoplasm] => YDR434W_mature [endoplasmic reticulum]. YDR434W GPI G6 M8 GNG G4 mature GLER COPI uncoating and fission Rer1p Ret2p Cop1p Sec27p Sec21p Bet1p, no gene assigned.
- YDR434W_mature [endoplasmic reticulum] => YDR434W_folding [endoplasmic reticulum membrane]. YDR434W_GPI_G6_M8_GNG_G4_mature_GLER3_final demand, no gene assigned.
- 7 H2O [cytoplasm] + 7 ATP [cytoplasm] + YDR472W_translocate_3 [cytoplasm] => 7 H+ [cytoplasm] + 7 phosphate [cytoplasm] + 7 ADP [cytoplasm] + YDR472W [endoplasmic reticulum]. YDR472W_Post_translation_PSTA_sec_BIP_NEFS_complex, no gene assigned.
- 8 Ubiquitin_for_Transfer [cytoplasm] + YDR472W_misf_G5 [endoplasmic reticulum] => 8 Ubiquitin [cytoplasm] + YDR472W_misf_G6 [cytoplasm]. YDR472W_Survaliancecplx formation of misfoled protein_Yos9p_Hrd1p_Hrd3p, no gene assigned.
- YDR472W_COP_coated [endoplasmic reticulum] => YDR472W_COP_coated [cytoplasm]. YDR472W_COPII_common_ERGLA_Sec12p_Sar1p_Sec23p_Sec24p_Erv29p COPII formation, no gene assigned.
- H2O [cytoplasm] + GTP [cytoplasm] + YDR472W_COP_coated [cytoplasm] => H+ [cytoplasm] + phosphate [cytoplasm] + GDP [cytoplasm] + YDR472W [Golgi]. YDR472W_COPII_common_ERGLA_Ypt1p_Uso1p_bug1p_Bet3p_Bet5p_Trs20p_Trs23p_Trs31p_Trs33p COPII fusion, no gene assigned.
- H2O [cytoplasm] + YEL002C_translocate_3 [cytoplasm] => YEL002C [endoplasmic reticulum] + YEL002C_sp [endoplasmic reticulum]. YEL002C Signal peptidase, no gene assigned.
- YEL002C_sp [endoplasmic reticulum] => YEL002C_sp [cytoplasm]. YEL002C_export sp to cytosol, no gene assigned.
- 8 Ubiquitin_for_Transfer [cytoplasm] + YEL002C_M9_misf_G5 [endoplasmic reticulum] => 8 Ubiquitin [cytoplasm] + YEL002C_M9_misf_G6 [cytoplasm]. YEL002C M9 ERADM sec Sbh1p Sss1p Ssh1p Cdc48p Ubx2p Ufd1p Npl4p complex, no gene assigned.
- YEL002C_M9_misf_G6 [cytoplasm] => 4 N-acetyl-alpha-D-glucosamine 1-phosphate [cytoplasm] + 14 D-mannose [endoplasmic reticulum] + YEL002C_misfolding [cytoplasm]. YEL002C M9 ERAD sec Dsk2p Rad23p Png1p Uba1p complex, no gene assigned.
- YEL002C_M8_COP_coated [endoplasmic reticulum] => YEL002C_M8_COP_coated [cytoplasm]. YEL002C_M8_COPII_common_ERGLA_Sec12p_Sar1p_Sec23p_Sec24p_Erv29p COPII formation, no gene assigned.
- H2O [cytoplasm] + GTP [cytoplasm] + YEL002C_M8_COP_coated [cytoplasm] => H+ [cytoplasm] + phosphate [cytoplasm] + GDP [cytoplasm] + YEL002C_M8 [Golgi]. YEL002C_M8_COPII_common_ERGLA_Ypt1p_Uso1p_bug1p_Bet3p_Bet5p_Trs20p_Trs23p_Trs31p_Trs33p COPII fusion, no gene assigned.
- 2 H2O [cytoplasm] + 2 GTP [cytoplasm] + YEL002C_M8_GNG_G4_mature [Golgi] => 2 H+ [cytoplasm] + 2 phosphate [cytoplasm] + 2 GDP [cytoplasm] + YEL002C_M8_GNG_G4_mature_COPI_G1 [cytoplasm]. YEL002C M8 GNG G4 mature GLER COPI formation Arf1p Gea1p Gea2p Rer1p Erd2p Cop1p Sec26p Sec27p Sec21p Ret2p Sec28p Ret3p, no gene assigned.
- YEL002C_M8_GNG_G4_mature_COPI_G1 [cytoplasm] => YEL002C_mature [endoplasmic reticulum]. YEL002C M8 GNG G4 mature GLER COPI uncoating and fission Rer1p Ret2p Cop1p Sec27p Sec21p Bet1p, no gene assigned.
- YEL002C_mature [endoplasmic reticulum] => YEL002C_folding [endoplasmic reticulum membrane]. YEL002C_M8_GNG_G4_mature_GLER3_final demand, no gene assigned.
- H2O [cytoplasm] + YEL036C_translocate_3 [cytoplasm] => YEL036C [endoplasmic reticulum] + YEL036C_sp [endoplasmic reticulum]. YEL036C Signal peptidase, no gene assigned.
- YEL036C_sp [endoplasmic reticulum] => YEL036C_sp [cytoplasm]. YEL036C_export sp to cytosol, no gene assigned.
- 8 Ubiquitin_for_Transfer [cytoplasm] + YEL036C_misf_G5 [endoplasmic reticulum] => 8 Ubiquitin [cytoplasm] + YEL036C_misf_G6 [cytoplasm]. YEL036C_ERADM_sec_Sbh1p_Sss1p_Ssh1p_Cdc48p_Ubx2p_Ufd1p_Npl4p_complex, no gene assigned.
- YEL036C_COP_coated [endoplasmic reticulum] => YEL036C_COP_coated [cytoplasm]. YEL036C_COPII_common_ERGLA_Sec12p_Sar1p_Sec23p_Sec24p_Erv29p COPII formation, no gene assigned.
- H2O [cytoplasm] + GTP [cytoplasm] + YEL036C_COP_coated [cytoplasm] => H+ [cytoplasm] + phosphate [cytoplasm] + GDP [cytoplasm] + YEL036C [Golgi]. YEL036C_COPII_common_ERGLA_Ypt1p_Uso1p_bug1p_Bet3p_Bet5p_Trs20p_Trs23p_Trs31p_Trs33p COPII fusion, no gene assigned.
- 2 H2O [cytoplasm] + 2 GTP [cytoplasm] + YEL036C_mature [Golgi] => 2 H+ [cytoplasm] + 2 phosphate [cytoplasm] + 2 GDP [cytoplasm] + YEL036C_mature_COPI_G1 [cytoplasm]. YEL036C mature GLER COPI formation Arf1p Gea1p Gea2p Rer1p Erd2p Cop1p Sec26p Sec27p Sec21p Ret2p Sec28p Ret3p, no gene assigned.
- YEL036C_mature_COPI_G1 [cytoplasm] => YEL036C_mature [endoplasmic reticulum]. YEL036C mature GLER COPI uncoating and fission Rer1p Ret2p Cop1p Sec27p Sec21p Bet1p, no gene assigned.
- YEL036C_mature [endoplasmic reticulum] => YEL036C_folding [endoplasmic reticulum membrane]. YEL036C_mature_GLER3_final demand, no gene assigned.
- H2O [cytoplasm] + YER001W_translocate_3 [cytoplasm] => YER001W [endoplasmic reticulum] + YER001W_sp [endoplasmic reticulum]. YER001W Signal peptidase, no gene assigned.
- YER001W_sp [endoplasmic reticulum] => YER001W_sp [cytoplasm]. YER001W_export sp to cytosol, no gene assigned.
- 8 Ubiquitin_for_Transfer [cytoplasm] + YER001W_M9_misf_G5 [endoplasmic reticulum] => 8 Ubiquitin [cytoplasm] + YER001W_M9_misf_G6 [cytoplasm]. YER001W_M9_Survaliancecplx formation of misfoled protein_Yos9p_Hrd1p_Hrd3p, no gene assigned.
- YER001W_M9_misf_G6 [cytoplasm] => 8 N-acetyl-alpha-D-glucosamine 1-phosphate [cytoplasm] + 28 D-mannose [endoplasmic reticulum] + YER001W_misfolding [cytoplasm]. YER001W M9 ERAD sec Dsk2p Rad23p Png1p Uba1p complex, no gene assigned.
- YER001W_M8_COP_coated [endoplasmic reticulum] => YER001W_M8_COP_coated [cytoplasm]. YER001W_M8_COPII_common_ERGLA_Sec12p_Sar1p_Sec23p_Sec24p_Erv29p COPII formation, no gene assigned.
- H2O [cytoplasm] + GTP [cytoplasm] + YER001W_M8_COP_coated [cytoplasm] => H+ [cytoplasm] + phosphate [cytoplasm] + GDP [cytoplasm] + YER001W_M8 [Golgi]. YER001W_M8_COPII_common_ERGLA_Ypt1p_Uso1p_bug1p_Bet3p_Bet5p_Trs20p_Trs23p_Trs31p_Trs33p COPII fusion, no gene assigned.
- YER001W_M8_GNG_G4_mature [Golgi] => YER001W_folding [Golgi membrane]. YER001W M8 GNG G4 mature transportFromGolgiToOthercompartment, no gene assigned.
- 2 H2O [cytoplasm] + 2 ATP [cytoplasm] + YER019C_A_translocate_3 [cytoplasm] => 2 H+ [cytoplasm] + 2 phosphate [cytoplasm] + 2 ADP [cytoplasm] + YER019C_A [endoplasmic reticulum]. YER019C_A_Post_translation_PSTA_sec_BIP_NEFS_complex, no gene assigned.
- 8 Ubiquitin_for_Transfer [cytoplasm] + YER019C_A_misf_G5 [endoplasmic reticulum] => 8 Ubiquitin [cytoplasm] + YER019C_A_misf_G6 [cytoplasm]. YER019C_A_ERADM_sec_Sbh1p_Sss1p_Ssh1p_Cdc48p_Ubx2p_Ufd1p_Npl4p_complex, no gene assigned.
- YER019C_A_COP_coated [endoplasmic reticulum] => YER019C_A_COP_coated [cytoplasm]. YER019C_A_COPII_common_ERGLA_Sec12p_Sar1p_Sec23p_Sec24p_Erv29p COPII formation, no gene assigned.
- H2O [cytoplasm] + GTP [cytoplasm] + YER019C_A_COP_coated [cytoplasm] => H+ [cytoplasm] + phosphate [cytoplasm] + GDP [cytoplasm] + YER019C_A [Golgi]. YER019C_A_COPII_common_ERGLA_Ypt1p_Uso1p_bug1p_Bet3p_Bet5p_Trs20p_Trs23p_Trs31p_Trs33p COPII fusion, no gene assigned.
- 2 H2O [cytoplasm] + 2 GTP [cytoplasm] + YER019C_A_mature [Golgi] => 2 H+ [cytoplasm] + 2 phosphate [cytoplasm] + 2 GDP [cytoplasm] + YER019C_A_mature_COPI_G1 [cytoplasm]. YER019C A mature GLER COPI formation Arf1p Gea1p Gea2p Rer1p Erd2p Cop1p Sec26p Sec27p Sec21p Ret2p Sec28p Ret3p, no gene assigned.
- YER019C_A_mature_COPI_G1 [cytoplasm] => YER019C_A_mature [endoplasmic reticulum]. YER019C A mature GLER COPI uncoating and fission Rer1p Ret2p Cop1p Sec27p Sec21p Bet1p, no gene assigned.
- YER019C_A_mature [endoplasmic reticulum] => YER019C_A_folding [endoplasmic reticulum membrane]. YER019C_A_mature_GLER3_final demand, no gene assigned.
- 7 H2O [cytoplasm] + 7 ATP [cytoplasm] + YER083C_translocate_3 [cytoplasm] => 7 H+ [cytoplasm] + 7 phosphate [cytoplasm] + 7 ADP [cytoplasm] + YER083C [endoplasmic reticulum]. YER083C_Post_translation_PSTA_sec_BIP_NEFS_complex, no gene assigned.
- 8 Ubiquitin_for_Transfer [cytoplasm] + YER083C_M9_misf_G5 [endoplasmic reticulum] => 8 Ubiquitin [cytoplasm] + YER083C_M9_misf_G6 [cytoplasm]. YER083C M9 ERADM sec Sbh1p Sss1p Ssh1p Cdc48p Ubx2p Ufd1p Npl4p complex, no gene assigned.
- YER083C_M9_misf_G6 [cytoplasm] => 4 N-acetyl-alpha-D-glucosamine 1-phosphate [cytoplasm] + 14 D-mannose [endoplasmic reticulum] + YER083C_misfolding [cytoplasm]. YER083C M9 ERAD sec Dsk2p Rad23p Png1p Uba1p complex, no gene assigned.
- YER083C_M8_COP_coated [endoplasmic reticulum] => YER083C_M8_COP_coated [cytoplasm]. YER083C_M8_COPII_common_ERGLA_Sec12p_Sar1p_Sec23p_Sec24p_Erv29p COPII formation, no gene assigned.
- H2O [cytoplasm] + GTP [cytoplasm] + YER083C_M8_COP_coated [cytoplasm] => H+ [cytoplasm] + phosphate [cytoplasm] + GDP [cytoplasm] + YER083C_M8 [Golgi]. YER083C_M8_COPII_common_ERGLA_Ypt1p_Uso1p_bug1p_Bet3p_Bet5p_Trs20p_Trs23p_Trs31p_Trs33p COPII fusion, no gene assigned.
- 2 H2O [cytoplasm] + 2 GTP [cytoplasm] + YER083C_M8_GNG_G4_mature [Golgi] => 2 H+ [cytoplasm] + 2 phosphate [cytoplasm] + 2 GDP [cytoplasm] + YER083C_M8_GNG_G4_mature_COPI_G1 [cytoplasm]. YER083C M8 GNG G4 mature GLER COPI formation Arf1p Gea1p Gea2p Rer1p Erd2p Cop1p Sec26p Sec27p Sec21p Ret2p Sec28p Ret3p, no gene assigned.
- YER083C_M8_GNG_G4_mature_COPI_G1 [cytoplasm] => YER083C_mature [endoplasmic reticulum]. YER083C M8 GNG G4 mature GLER COPI uncoating and fission Rer1p Ret2p Cop1p Sec27p Sec21p Bet1p, no gene assigned.
- YER083C_mature [endoplasmic reticulum] => YER083C_folding [endoplasmic reticulum membrane]. YER083C_M8_GNG_G4_mature_GLER3_final demand, no gene assigned.
- 2 H2O [cytoplasm] + 2 ATP [cytoplasm] + YER087C_B_translocate_3 [cytoplasm] => 2 H+ [cytoplasm] + 2 phosphate [cytoplasm] + 2 ADP [cytoplasm] + YER087C_B [endoplasmic reticulum]. YER087C_B_Post_translation_PSTA_sec_BIP_NEFS_complex, no gene assigned.
- 8 Ubiquitin_for_Transfer [cytoplasm] + YER087C_B_misf_G5 [endoplasmic reticulum] => 8 Ubiquitin [cytoplasm] + YER087C_B_misf_G6 [cytoplasm]. YER087C_B_ERADM_sec_Sbh1p_Sss1p_Ssh1p_Cdc48p_Ubx2p_Ufd1p_Npl4p_complex, no gene assigned.
- YER087C_B_COP_coated [endoplasmic reticulum] => YER087C_B_COP_coated [cytoplasm]. YER087C_B_COPII_common_ERGLA_Sec12p_Sar1p_Sec23p_Sec24p_Erv29p COPII formation, no gene assigned.
- H2O [cytoplasm] + GTP [cytoplasm] + YER087C_B_COP_coated [cytoplasm] => H+ [cytoplasm] + phosphate [cytoplasm] + GDP [cytoplasm] + YER087C_B [Golgi]. YER087C_B_COPII_common_ERGLA_Ypt1p_Uso1p_bug1p_Bet3p_Bet5p_Trs20p_Trs23p_Trs31p_Trs33p COPII fusion, no gene assigned.
- 2 H2O [cytoplasm] + 2 GTP [cytoplasm] + YER087C_B_mature [Golgi] => 2 H+ [cytoplasm] + 2 phosphate [cytoplasm] + 2 GDP [cytoplasm] + YER087C_B_mature_COPI_G1 [cytoplasm]. YER087C B mature GLER COPI formation Arf1p Gea1p Gea2p Rer1p Erd2p Cop1p Sec26p Sec27p Sec21p Ret2p Sec28p Ret3p, no gene assigned.
- YER087C_B_mature_COPI_G1 [cytoplasm] => YER087C_B_mature [endoplasmic reticulum]. YER087C B mature GLER COPI uncoating and fission Rer1p Ret2p Cop1p Sec27p Sec21p Bet1p, no gene assigned.
- YER087C_B_mature [endoplasmic reticulum] => YER087C_B_folding [endoplasmic reticulum membrane]. YER087C_B_mature_GLER3_final demand, no gene assigned.
- 6 H2O [cytoplasm] + 6 ATP [cytoplasm] + YER100W_translocate_3 [cytoplasm] => 6 H+ [cytoplasm] + 6 phosphate [cytoplasm] + 6 ADP [cytoplasm] + YER100W [endoplasmic reticulum]. YER100W_Post_translation_PSTA_sec_BIP_NEFS_complex, no gene assigned.
- 8 Ubiquitin_for_Transfer [cytoplasm] + YER100W_misf_G5 [endoplasmic reticulum] => 8 Ubiquitin [cytoplasm] + YER100W_misf_G6 [cytoplasm]. YER100W_ERADM_sec_Sbh1p_Sss1p_Ssh1p_Cdc48p_Ubx2p_Ufd1p_Npl4p_complex, no gene assigned.
- YER100W_COP_coated [endoplasmic reticulum] => YER100W_COP_coated [cytoplasm]. YER100W_COPII_common_ERGLA_Sec12p_Sar1p_Sec23p_Sec24p_Erv29p COPII formation, no gene assigned.
- H2O [cytoplasm] + GTP [cytoplasm] + YER100W_COP_coated [cytoplasm] => H+ [cytoplasm] + phosphate [cytoplasm] + GDP [cytoplasm] + YER100W [Golgi]. YER100W_COPII_common_ERGLA_Ypt1p_Uso1p_bug1p_Bet3p_Bet5p_Trs20p_Trs23p_Trs31p_Trs33p COPII fusion, no gene assigned.
- 2 H2O [cytoplasm] + 2 GTP [cytoplasm] + YER100W_mature [Golgi] => 2 H+ [cytoplasm] + 2 phosphate [cytoplasm] + 2 GDP [cytoplasm] + YER100W_mature_COPI_G1 [cytoplasm]. YER100W mature GLER COPI formation Arf1p Gea1p Gea2p Rer1p Erd2p Cop1p Sec26p Sec27p Sec21p Ret2p Sec28p Ret3p, no gene assigned.
- YER100W_mature_COPI_G1 [cytoplasm] => YER100W_mature [endoplasmic reticulum]. YER100W mature GLER COPI uncoating and fission Rer1p Ret2p Cop1p Sec27p Sec21p Bet1p, no gene assigned.
- YER100W_mature [endoplasmic reticulum] => YER100W_folding [endoplasmic reticulum membrane]. YER100W_mature_GLER3_final demand, no gene assigned.
- YFL025C_translocate_2 [cytoplasm] => YFL025C [endoplasmic reticulum]. YFL025C_Post_translation_PSTB_sec_Get1_Get2_complex, no gene assigned.
- YFL025C_GPI_G1 [endoplasmic reticulum] => palmitate [endoplasmic reticulum membrane] + YFL025C_GPI_G2 [endoplasmic reticulum]. YFL025C_GPI_removes the acyl chain from the inositol_Bst1p, no gene assigned.
- 8 Ubiquitin_for_Transfer [cytoplasm] + YFL025C_GPI_G6_M9_misf_G5 [endoplasmic reticulum] => 8 Ubiquitin [cytoplasm] + YFL025C_GPI_G6_M9_misf_G6 [cytoplasm]. YFL025C GPI G6 M9 ERADM sec Sbh1p Sss1p Ssh1p Cdc48p Ubx2p Ufd1p Npl4p complex, no gene assigned.
- YFL025C_GPI_G6_M9_misf_G6 [cytoplasm] => 22 N-acetyl-alpha-D-glucosamine 1-phosphate [cytoplasm] + 77 D-mannose [endoplasmic reticulum] + YFL025C_misfolding [cytoplasm]. YFL025C GPI G6 M9 ERAD sec Dsk2p Rad23p Png1p Uba1p complex, no gene assigned.
- YFL025C_GPI_G6_M8_GPI_G1_COP [endoplasmic reticulum] => YFL025C_GPI_G6_M8_GPI_G2_COP [cytoplasm]. YFL025C_GPI_G6_M8_COPII_GPI_ERGLB_Sec13p_Sec31p_Sec16p_Sed4p_Sec5p_Sec17p COPII formation, no gene assigned.
- H2O [cytoplasm] + GTP [cytoplasm] + YFL025C_GPI_G6_M8_GPI_G2_COP [cytoplasm] => H+ [cytoplasm] + phosphate [cytoplasm] + GDP [cytoplasm] + YFL025C_GPI_G6_M8 [Golgi]. YFL025C_GPI_G6_M8_COPII_GPI_ERGLB_Ypt1p_Uso1p_bug1p_Bet3p_Bet5p_Trs20p_Trs23p_Trs31p_Trs33p COPII fusion, no gene assigned.
- 2 H2O [cytoplasm] + 2 GTP [cytoplasm] + YFL025C_GPI_G6_M8_GNG_G4_mature [Golgi] => 2 H+ [cytoplasm] + 2 phosphate [cytoplasm] + 2 GDP [cytoplasm] + YFL025C_GPI_G6_M8_GNG_G4_mature_COPI_G1 [cytoplasm]. YFL025C GPI G6 M8 GNG G4 mature GLER COPI formation Arf1p Gea1p Gea2p Rer1p Erd2p Cop1p Sec26p Sec27p Sec21p Ret2p Sec28p Ret3p, no gene assigned.
- YFL025C_GPI_G6_M8_GNG_G4_mature_COPI_G1 [cytoplasm] => YFL025C_mature [endoplasmic reticulum]. YFL025C GPI G6 M8 GNG G4 mature GLER COPI uncoating and fission Rer1p Ret2p Cop1p Sec27p Sec21p Bet1p, no gene assigned.
- YFL025C_mature [endoplasmic reticulum] => YFL025C_folding [endoplasmic reticulum membrane]. YFL025C_GPI_G6_M8_GNG_G4_mature_GLER3_final demand, no gene assigned.
- 5 H2O [cytoplasm] + 5 ATP [cytoplasm] + YFL038C_translocate_3 [cytoplasm] => 5 H+ [cytoplasm] + 5 phosphate [cytoplasm] + 5 ADP [cytoplasm] + YFL038C [endoplasmic reticulum]. YFL038C_Post_translation_PSTA_sec_BIP_NEFS_complex, no gene assigned.
- 8 Ubiquitin_for_Transfer [cytoplasm] + YFL038C_misf_G5 [endoplasmic reticulum] => 8 Ubiquitin [cytoplasm] + YFL038C_misf_G6 [cytoplasm]. YFL038C_Survaliancecplx formation of misfoled protein_Yos9p_Hrd1p_Hrd3p, no gene assigned.
- YFL038C_COP_coated [endoplasmic reticulum] => YFL038C_COP_coated [cytoplasm]. YFL038C_COPII_common_ERGLA_Sec12p_Sar1p_Sec23p_Sec24p_Erv29p COPII formation, no gene assigned.
- H2O [cytoplasm] + GTP [cytoplasm] + YFL038C_COP_coated [cytoplasm] => H+ [cytoplasm] + phosphate [cytoplasm] + GDP [cytoplasm] + YFL038C [Golgi]. YFL038C_COPII_common_ERGLA_Ypt1p_Uso1p_bug1p_Bet3p_Bet5p_Trs20p_Trs23p_Trs31p_Trs33p COPII fusion, no gene assigned.
- YFL038C_mature [Golgi] => YFL038C_folding [Golgi membrane]. YFL038C mature transportFromGolgiToOthercompartment, no gene assigned.
- 14 H2O [cytoplasm] + 14 ATP [cytoplasm] + YFR051C_translocate_3 [cytoplasm] => 14 H+ [cytoplasm] + 14 phosphate [cytoplasm] + 14 ADP [cytoplasm] + YFR051C [endoplasmic reticulum]. YFR051C_Post_translation_PSTA_sec_BIP_NEFS_complex, no gene assigned.
- 8 Ubiquitin_for_Transfer [cytoplasm] + YFR051C_misf_G5 [endoplasmic reticulum] => 8 Ubiquitin [cytoplasm] + YFR051C_misf_G6 [cytoplasm]. YFR051C_Survaliancecplx formation of misfoled protein_Yos9p_Hrd1p_Hrd3p, no gene assigned.
- YFR051C_COP_coated [endoplasmic reticulum] => YFR051C_COP_coated [cytoplasm]. YFR051C_COPII_common_ERGLA_Sec12p_Sar1p_Sec23p_Sec24p_Erv29p COPII formation, no gene assigned.
- H2O [cytoplasm] + GTP [cytoplasm] + YFR051C_COP_coated [cytoplasm] => H+ [cytoplasm] + phosphate [cytoplasm] + GDP [cytoplasm] + YFR051C [Golgi]. YFR051C_COPII_common_ERGLA_Ypt1p_Uso1p_bug1p_Bet3p_Bet5p_Trs20p_Trs23p_Trs31p_Trs33p COPII fusion, no gene assigned.
- H2O [cytoplasm] + YGL020C_translocate_3 [cytoplasm] => YGL020C [endoplasmic reticulum] + YGL020C_sp [endoplasmic reticulum]. YGL020C Signal peptidase, no gene assigned.
- YGL020C_sp [endoplasmic reticulum] => YGL020C_sp [cytoplasm]. YGL020C_export sp to cytosol, no gene assigned.
- 8 Ubiquitin_for_Transfer [cytoplasm] + YGL020C_misf_G5 [endoplasmic reticulum] => 8 Ubiquitin [cytoplasm] + YGL020C_misf_G6 [cytoplasm]. YGL020C_ERADM_sec_Sbh1p_Sss1p_Ssh1p_Cdc48p_Ubx2p_Ufd1p_Npl4p_complex, no gene assigned.
- YGL020C_COP_coated [endoplasmic reticulum] => YGL020C_COP_coated [cytoplasm]. YGL020C_COPII_common_ERGLA_Sec12p_Sar1p_Sec23p_Sec24p_Erv29p COPII formation, no gene assigned.
- H2O [cytoplasm] + GTP [cytoplasm] + YGL020C_COP_coated [cytoplasm] => H+ [cytoplasm] + phosphate [cytoplasm] + GDP [cytoplasm] + YGL020C [Golgi]. YGL020C_COPII_common_ERGLA_Ypt1p_Uso1p_bug1p_Bet3p_Bet5p_Trs20p_Trs23p_Trs31p_Trs33p COPII fusion, no gene assigned.
- 2 H2O [cytoplasm] + 2 GTP [cytoplasm] + YGL020C_mature [Golgi] => 2 H+ [cytoplasm] + 2 phosphate [cytoplasm] + 2 GDP [cytoplasm] + YGL020C_mature_COPI_G1 [cytoplasm]. YGL020C mature GLER COPI formation Arf1p Gea1p Gea2p Rer1p Erd2p Cop1p Sec26p Sec27p Sec21p Ret2p Sec28p Ret3p, no gene assigned.
- YGL020C_mature_COPI_G1 [cytoplasm] => YGL020C_mature [endoplasmic reticulum]. YGL020C mature GLER COPI uncoating and fission Rer1p Ret2p Cop1p Sec27p Sec21p Bet1p, no gene assigned.
- YGL020C_mature [endoplasmic reticulum] => YGL020C_folding [endoplasmic reticulum membrane]. YGL020C_mature_GLER3_final demand, no gene assigned.
- 22 H2O [cytoplasm] + 22 ATP [cytoplasm] + YGL137W_translocate_3 [cytoplasm] => 22 H+ [cytoplasm] + 22 phosphate [cytoplasm] + 22 ADP [cytoplasm] + YGL137W [endoplasmic reticulum]. YGL137W_Post_translation_PSTA_sec_BIP_NEFS_complex, no gene assigned.
- 8 Ubiquitin_for_Transfer [cytoplasm] + YGL137W_misf_G5 [endoplasmic reticulum] => 8 Ubiquitin [cytoplasm] + YGL137W_misf_G6 [cytoplasm]. YGL137W_Survaliancecplx formation of misfoled protein_Yos9p_Hrd1p_Hrd3p, no gene assigned.
- YGL137W_COP_coated [endoplasmic reticulum] => YGL137W_COP_coated [cytoplasm]. YGL137W_COPII_common_ERGLA_Sec12p_Sar1p_Sec23p_Sec24p_Erv29p COPII formation, no gene assigned.
- H2O [cytoplasm] + GTP [cytoplasm] + YGL137W_COP_coated [cytoplasm] => H+ [cytoplasm] + phosphate [cytoplasm] + GDP [cytoplasm] + YGL137W [Golgi]. YGL137W_COPII_common_ERGLA_Ypt1p_Uso1p_bug1p_Bet3p_Bet5p_Trs20p_Trs23p_Trs31p_Trs33p COPII fusion, no gene assigned.
- H2O [cytoplasm] + YGL200C_translocate_3 [cytoplasm] => YGL200C [endoplasmic reticulum] + YGL200C_sp [endoplasmic reticulum]. YGL200C Signal peptidase, no gene assigned.
- YGL200C_sp [endoplasmic reticulum] => YGL200C_sp [cytoplasm]. YGL200C_export sp to cytosol, no gene assigned.
- 8 Ubiquitin_for_Transfer [cytoplasm] + YGL200C_misf_G5 [endoplasmic reticulum] => 8 Ubiquitin [cytoplasm] + YGL200C_misf_G6 [cytoplasm]. YGL200C_ERADM_sec_Sbh1p_Sss1p_Ssh1p_Cdc48p_Ubx2p_Ufd1p_Npl4p_complex, no gene assigned.
- YGL200C_COP_coated [endoplasmic reticulum] => YGL200C_COP_coated [cytoplasm]. YGL200C_COPII_common_ERGLA_Sec12p_Sar1p_Sec23p_Sec24p_Erv29p COPII formation, no gene assigned.
- H2O [cytoplasm] + GTP [cytoplasm] + YGL200C_COP_coated [cytoplasm] => H+ [cytoplasm] + phosphate [cytoplasm] + GDP [cytoplasm] + YGL200C [Golgi]. YGL200C_COPII_common_ERGLA_Ypt1p_Uso1p_bug1p_Bet3p_Bet5p_Trs20p_Trs23p_Trs31p_Trs33p COPII fusion, no gene assigned.
- 2 H2O [cytoplasm] + 2 GTP [cytoplasm] + YGL200C_mature [Golgi] => 2 H+ [cytoplasm] + 2 phosphate [cytoplasm] + 2 GDP [cytoplasm] + YGL200C_mature_COPI_G1 [cytoplasm]. YGL200C mature GLER COPI formation Arf1p Gea1p Gea2p Rer1p Erd2p Cop1p Sec26p Sec27p Sec21p Ret2p Sec28p Ret3p, no gene assigned.
- YGL200C_mature_COPI_G1 [cytoplasm] => YGL200C_mature [endoplasmic reticulum]. YGL200C mature GLER COPI uncoating and fission Rer1p Ret2p Cop1p Sec27p Sec21p Bet1p, no gene assigned.
- YGL200C_mature [endoplasmic reticulum] => YGL200C_folding [endoplasmic reticulum membrane]. YGL200C_mature_GLER3_final demand, no gene assigned.
- H2O [cytoplasm] + YGL226C_A_translocate_3 [cytoplasm] => YGL226C_A [endoplasmic reticulum] + YGL226C_A_sp [endoplasmic reticulum]. YGL226C_A Signal peptidase, no gene assigned.
- YGL226C_A_sp [endoplasmic reticulum] => YGL226C_A_sp [cytoplasm]. YGL226C_A_export sp to cytosol, no gene assigned.
- 8 Ubiquitin_for_Transfer [cytoplasm] + YGL226C_A_misf_G5 [endoplasmic reticulum] => 8 Ubiquitin [cytoplasm] + YGL226C_A_misf_G6 [cytoplasm]. YGL226C_A_ERADM_sec_Sbh1p_Sss1p_Ssh1p_Cdc48p_Ubx2p_Ufd1p_Npl4p_complex, no gene assigned.
- YGL226C_A_COP_coated [endoplasmic reticulum] => YGL226C_A_COP_coated [cytoplasm]. YGL226C_A_COPII_common_ERGLA_Sec12p_Sar1p_Sec23p_Sec24p_Erv29p COPII formation, no gene assigned.
- H2O [cytoplasm] + GTP [cytoplasm] + YGL226C_A_COP_coated [cytoplasm] => H+ [cytoplasm] + phosphate [cytoplasm] + GDP [cytoplasm] + YGL226C_A [Golgi]. YGL226C_A_COPII_common_ERGLA_Ypt1p_Uso1p_bug1p_Bet3p_Bet5p_Trs20p_Trs23p_Trs31p_Trs33p COPII fusion, no gene assigned.
- 2 H2O [cytoplasm] + 2 GTP [cytoplasm] + YGL226C_A_mature [Golgi] => 2 H+ [cytoplasm] + 2 phosphate [cytoplasm] + 2 GDP [cytoplasm] + YGL226C_A_mature_COPI_G1 [cytoplasm]. YGL226C A mature GLER COPI formation Arf1p Gea1p Gea2p Rer1p Erd2p Cop1p Sec26p Sec27p Sec21p Ret2p Sec28p Ret3p, no gene assigned.
- YGL226C_A_mature_COPI_G1 [cytoplasm] => YGL226C_A_mature [endoplasmic reticulum]. YGL226C A mature GLER COPI uncoating and fission Rer1p Ret2p Cop1p Sec27p Sec21p Bet1p, no gene assigned.
- 9 H2O [cytoplasm] + 9 ATP [cytoplasm] + YGR048W_translocate_3 [cytoplasm] => 9 H+ [cytoplasm] + 9 phosphate [cytoplasm] + 9 ADP [cytoplasm] + YGR048W [endoplasmic reticulum]. YGR048W_Post_translation_PSTA_sec_BIP_NEFS_complex, no gene assigned.
- 8 Ubiquitin_for_Transfer [cytoplasm] + YGR048W_misf_G5 [endoplasmic reticulum] => 8 Ubiquitin [cytoplasm] + YGR048W_misf_G6 [cytoplasm]. YGR048W_Survaliancecplx formation of misfoled protein_Yos9p_Hrd1p_Hrd3p, no gene assigned.
- YGR048W_COP_coated [endoplasmic reticulum] => YGR048W_COP_coated [cytoplasm]. YGR048W_COPII_common_ERGLA_Sec12p_Sar1p_Sec23p_Sec24p_Erv29p COPII formation, no gene assigned.
- H2O [cytoplasm] + GTP [cytoplasm] + YGR048W_COP_coated [cytoplasm] => H+ [cytoplasm] + phosphate [cytoplasm] + GDP [cytoplasm] + YGR048W [Golgi]. YGR048W_COPII_common_ERGLA_Ypt1p_Uso1p_bug1p_Bet3p_Bet5p_Trs20p_Trs23p_Trs31p_Trs33p COPII fusion, no gene assigned.
- 2 H2O [cytoplasm] + 2 GTP [cytoplasm] + YGR048W_mature [Golgi] => 2 H+ [cytoplasm] + 2 phosphate [cytoplasm] + 2 GDP [cytoplasm] + YGR048W_mature_COPI_G1 [cytoplasm]. YGR048W mature GLER COPI formation Arf1p Gea1p Gea2p Rer1p Erd2p Cop1p Sec26p Sec27p Sec21p Ret2p Sec28p Ret3p, no gene assigned.
- YGR048W_mature_COPI_G1 [cytoplasm] => YGR048W_mature [endoplasmic reticulum]. YGR048W mature GLER COPI uncoating and fission Rer1p Ret2p Cop1p Sec27p Sec21p Bet1p, no gene assigned.
- YGR048W_mature [endoplasmic reticulum] => YGR048W_folding [endoplasmic reticulum membrane]. YGR048W_mature_GLER3_final demand, no gene assigned.
- 19 H2O [cytoplasm] + 19 ATP [cytoplasm] + YGR199W_translocate_3 [cytoplasm] => 19 H+ [cytoplasm] + 19 phosphate [cytoplasm] + 19 ADP [cytoplasm] + YGR199W [endoplasmic reticulum]. YGR199W_Post_translation_PSTA_sec_BIP_NEFS_complex, no gene assigned.
- 8 Ubiquitin_for_Transfer [cytoplasm] + YGR199W_M9_misf_G5 [endoplasmic reticulum] => 8 Ubiquitin [cytoplasm] + YGR199W_M9_misf_G6 [cytoplasm]. YGR199W M9 ERADM sec Sbh1p Sss1p Ssh1p Cdc48p Ubx2p Ufd1p Npl4p complex, no gene assigned.
- YGR199W_M9_misf_G6 [cytoplasm] => 6 N-acetyl-alpha-D-glucosamine 1-phosphate [cytoplasm] + 21 D-mannose [endoplasmic reticulum] + YGR199W_misfolding [cytoplasm]. YGR199W M9 ERAD sec Dsk2p Rad23p Png1p Uba1p complex, no gene assigned.
- YGR199W_M8_COP_coated [endoplasmic reticulum] => YGR199W_M8_COP_coated [cytoplasm]. YGR199W_M8_COPII_common_ERGLA_Sec12p_Sar1p_Sec23p_Sec24p_Erv29p COPII formation, no gene assigned.
- H2O [cytoplasm] + GTP [cytoplasm] + YGR199W_M8_COP_coated [cytoplasm] => H+ [cytoplasm] + phosphate [cytoplasm] + GDP [cytoplasm] + YGR199W_M8 [Golgi]. YGR199W_M8_COPII_common_ERGLA_Ypt1p_Uso1p_bug1p_Bet3p_Bet5p_Trs20p_Trs23p_Trs31p_Trs33p COPII fusion, no gene assigned.
- 2 H2O [cytoplasm] + 2 GTP [cytoplasm] + YGR199W_M8_GNG_G4_mature [Golgi] => 2 H+ [cytoplasm] + 2 phosphate [cytoplasm] + 2 GDP [cytoplasm] + YGR199W_M8_GNG_G4_mature_COPI_G1 [cytoplasm]. YGR199W M8 GNG G4 mature GLER COPI formation Arf1p Gea1p Gea2p Rer1p Erd2p Cop1p Sec26p Sec27p Sec21p Ret2p Sec28p Ret3p, no gene assigned.
- YGR199W_M8_GNG_G4_mature_COPI_G1 [cytoplasm] => YGR199W_mature [endoplasmic reticulum]. YGR199W M8 GNG G4 mature GLER COPI uncoating and fission Rer1p Ret2p Cop1p Sec27p Sec21p Bet1p, no gene assigned.
- YGR199W_mature [endoplasmic reticulum] => YGR199W_folding [endoplasmic reticulum membrane]. YGR199W_M8_GNG_G4_mature_GLER3_final demand, no gene assigned.
- 8 H2O [cytoplasm] + 8 ATP [cytoplasm] + YGR284C_translocate_3 [cytoplasm] => 8 H+ [cytoplasm] + 8 phosphate [cytoplasm] + 8 ADP [cytoplasm] + YGR284C [endoplasmic reticulum]. YGR284C_Post_translation_PSTA_sec_BIP_NEFS_complex, no gene assigned.
- 8 Ubiquitin_for_Transfer [cytoplasm] + YGR284C_misf_G5 [endoplasmic reticulum] => 8 Ubiquitin [cytoplasm] + YGR284C_misf_G6 [cytoplasm]. YGR284C_ERADM_sec_Sbh1p_Sss1p_Ssh1p_Cdc48p_Ubx2p_Ufd1p_Npl4p_complex, no gene assigned.
- YGR284C_COP_coated [endoplasmic reticulum] => YGR284C_COP_coated [cytoplasm]. YGR284C_COPII_common_ERGLA_Sec12p_Sar1p_Sec23p_Sec24p_Erv29p COPII formation, no gene assigned.
- H2O [cytoplasm] + GTP [cytoplasm] + YGR284C_COP_coated [cytoplasm] => H+ [cytoplasm] + phosphate [cytoplasm] + GDP [cytoplasm] + YGR284C [Golgi]. YGR284C_COPII_common_ERGLA_Ypt1p_Uso1p_bug1p_Bet3p_Bet5p_Trs20p_Trs23p_Trs31p_Trs33p COPII fusion, no gene assigned.
- 2 H2O [cytoplasm] + 2 GTP [cytoplasm] + YGR284C_mature [Golgi] => 2 H+ [cytoplasm] + 2 phosphate [cytoplasm] + 2 GDP [cytoplasm] + YGR284C_mature_COPI_G1 [cytoplasm]. YGR284C mature GLER COPI formation Arf1p Gea1p Gea2p Rer1p Erd2p Cop1p Sec26p Sec27p Sec21p Ret2p Sec28p Ret3p, no gene assigned.
- YGR284C_mature_COPI_G1 [cytoplasm] => YGR284C_mature [endoplasmic reticulum]. YGR284C mature GLER COPI uncoating and fission Rer1p Ret2p Cop1p Sec27p Sec21p Bet1p, no gene assigned.
- YGR284C_mature [endoplasmic reticulum] => YGR284C_folding [endoplasmic reticulum membrane]. YGR284C_mature_GLER3_final demand, no gene assigned.
- YNR026C_folding [endoplasmic reticulum membrane] + 3 YPL218W_folding [endoplasmic reticulum membrane] + 3 YPR181C_folding [cytoplasm] + 3 YIL109C_folding [cytoplasm] + YIL004C_folding [endoplasmic reticulum membrane] + YLR078C_folding [endoplasmic reticulum membrane] + YGR284C_folding [endoplasmic reticulum membrane] => sec_Sec12p_Sar1p_Sec23p_Sec24p_Erv29p_Bet1p_Bos1p_complex [endoplasmic reticulum membrane]. sec_Sec12p_Sar1p_Sec23p_Sec24p_Erv29p_Bet1p_Bos1p_complex_formation, no gene assigned.
- 15 H2O [cytoplasm] + 15 ATP [cytoplasm] + YHR108W_translocate_3 [cytoplasm] => 15 H+ [cytoplasm] + 15 phosphate [cytoplasm] + 15 ADP [cytoplasm] + YHR108W [endoplasmic reticulum]. YHR108W_Post_translation_PSTA_sec_BIP_NEFS_complex, no gene assigned.
- 8 Ubiquitin_for_Transfer [cytoplasm] + YHR108W_misf_G5 [endoplasmic reticulum] => 8 Ubiquitin [cytoplasm] + YHR108W_misf_G6 [cytoplasm]. YHR108W_Survaliancecplx formation of misfoled protein_Yos9p_Hrd1p_Hrd3p, no gene assigned.
- YHR108W_COP_coated [endoplasmic reticulum] => YHR108W_COP_coated [cytoplasm]. YHR108W_COPII_common_ERGLA_Sec12p_Sar1p_Sec23p_Sec24p_Erv29p COPII formation, no gene assigned.